KBase model GCF_000010505.1: Fatty acid elongation
Organism: Porphyromonas gingivalis ATCC 33277
6 reactions and 1 gene.
The model file names no subsystems; reactions are grouped by the subsystem or pathway that their identifiers have in BiGG, VMH, KEGG or MetaCyc, so a group may be only a fragment of its pathway.

reaction | equation | compartment | EC | gene rule | PMID
rxn03239_c0: (S)-3-Hydroxyhexadecanoyl-CoA:NAD+ oxidoreductase | NAD + (S)-3-Hydroxyhexadecanoyl-CoA ⇌ NADH + H+ + 3-Oxopalmitoyl-CoA | cytosol | 1.1.1.211, 1.1.1.35 | PGN_RS05645 | -
rxn06777_c0: (S)-3-Hydroxytetradecanoyl-CoA:NAD+ oxidoreductase | NAD + (S)-3-Hydroxytetradecanoyl-CoA ⇌ NADH + H+ + 3-Oxotetradecanoyl-CoA | cytosol | 1.1.1.211, 1.1.1.35 | PGN_RS05645 | -
rxn03244_c0: (S)-Hydroxydecanoyl-CoA:NAD+ oxidoreductase | NAD + (S)-Hydroxydecanoyl-CoA ⇌ NADH + H+ + 3-Oxodecanoyl-CoA | cytosol | 1.1.1.211, 1.1.1.35 | PGN_RS05645 | -
rxn03249_c0: (S)-Hydroxyhexanoyl-CoA:NAD+ oxidoreductase | NAD + (S)-Hydroxyhexanoyl-CoA ⇌ NADH + H+ + 3-Oxohexanoyl-CoA | cytosol | 1.1.1.211, 1.1.1.35 | PGN_RS05645 | -
rxn03242_c0: (S)-3-Hydroxydodecanoyl-CoA:NAD+ oxidoreductase | NAD + (S)-3-Hydroxydodecanoyl-CoA ⇌ NADH + H+ + 3-Oxododecanoyl-CoA | cytosol | 1.1.1.211, 1.1.1.35 | PGN_RS05645 | -
rxn03246_c0: (S)-Hydroxyoctanoyl-CoA:NAD+ oxidoreductase | NAD + (S)-Hydroxyoctanoyl-CoA ⇌ NADH + H+ + 3-Oxooctanoyl-CoA | cytosol | 1.1.1.211, 1.1.1.35 | PGN_RS05645 | -